Cardiolipin Biosynthesis CL(8:0/i-16:0/18:0/i-19:0) (SMP0567002)

Organism: Bos taurus
Category: Metabolite Pathway / Metabolic
Propagated by homology from SMP0437845

Reactions among these elements
1. Dihydroxyacetone phosphate + NADH => Glycerol 3-phosphate + NAD; catalyst: Glycerol-3-phosphate dehydrogenase [NAD(+)], cytoplasmic (GPD1)
2. Octanoyl-CoA + Glycerol 3-phosphate => Coenzyme A + LysoPA(8:0/0:0); catalyst: Glycerol-3-phosphate acyltransferase (GNPAT)
3. LysoPA(8:0/0:0) + Isohexadecanoyl-CoA => Coenzyme A + PA(8:0/i-16:0); catalyst: 1-Acyl-sn-glycerol-3-phosphate acyltransferase epsilon

Proteins
Glycerol-3-phosphate dehydrogenase [NAD(+)], cytoplasmic (GPD1, Q5EA88); Glycerol-3-phosphate dehydrogenase [NAD(+)], cytoplasmic (GPD1, Q2HJE6); Phosphatidate cytidylyltransferase 2 (CDS2, A0JNC1); CDP-diacylglycerol--glycerol-3-phosphate 3-phosphatidyltransferase, mitochondrial (PGS1, Q2KJ28); Glycerol-3-phosphate acyltransferase; 1-Acyl-sn-glycerol-3-phosphate acyltransferase epsilon; Phosphatidylglycerophosphatase and protein-tyrosine phosphatase 1; Cardiolipin synthase

Genes in the diagram
GPAM, AGPAT4, PTPMT1, CRLS1

Metabolites
Coenzyme A; Cytidine monophosphate; Cytidine triphosphate; Dihydroxyacetone phosphate; Glycerol 3-phosphate; Hydrogen Ion; Isohexadecanoyl-CoA; LysoPA(8:0/0:0); NAD; NADH; Octanoyl-CoA; PA(8:0/i-16:0); PG(16:0/16:0); Phosphate; Pyrophosphate; Water

Summary
Cardiolipin (CL) is an important component of the inner mitochondrial membrane where it constitutes about 20% of the total lipid composition. It is essential for the optimal function of numerous enzymes that are involved in mitochondrial energy metabolism (Wikipedia). Cardiolipin biosynthesis occurs mainly in the mitochondria, but there also exists an alternative synthesis route for CDP-diacylglycerol that takes place in the endoplasmic reticulum. This second route may supplement this pathway. All membrane-localized enzymes are coloured dark green in the image. First, dihydroxyacetone phosphate (or glycerone phosphate) from glycolysis is used by the cytosolic enzyme glycerol-3-phosphate dehydrogenase [NAD(+)] to synthesize sn-glycerol 3-phosphate. Second, the mitochondrial outer membrane enzyme glycerol-3-phosphate acyltransferase esterifies an acyl-group to the sn-1 position of sn-glycerol 3-phosphate to form 1-acyl-sn-glycerol 3-phosphate (lysophosphatidic acid or LPA). Third, the enzyme 1-acyl-sn-glycerol-3-phosphate acyltransferase converts LPA into phosphatidic acid (PA or 1,2-diacyl-sn-glycerol 3-phosphate) by esterifying an acyl-group to the sn-2 position of the glycerol backbone. PA is then transferred to the inner mitochondrial membrane to continue cardiolipin synthesis. Fourth, magnesium-dependent phosphatidate cytidylyltransferase catalyzes the conversion of PA into CDP-diacylglycerol. Fifth, CDP-diacylglycerol--glycerol-3-phosphate 3-phosphatidyltransferase synthesizes phosphatidylglycerophosphate (PGP). Sixth, phosphatidylglycerophosphatase and protein-tyrosine phosphatase dephosphorylates PGP to form phosphatidylglycerol (PG). Last, cardiolipin synthase catalyzes the synthesis of cardiolipin by transferring a phosphatidyl group from a second CDP-diacylglycerol to PG. It requires a divalent metal cation cofactor.

References
PMID 16305752, PMID 16276094, PMID 19393038